A KEGG organism pathway
Organism: Enterobacter sp. HNDS-6 (Prokaryotes > Bacteria > Enterobacteria > Enterobacter)
Projected from a reference pathway through KEGG orthologs, so not all of it need apply to this organism.
Only part of this genome's gene assignments is listed here. (part 1 of 2)

[Reaction sequence 1 (genes listed for only part of it)]
(1) 5-Phospho-alpha-D-ribose 1-diphosphate <=> 1-(5-Phospho-D-ribosyl)-ATP. 1-(5-Phospho-D-ribosyl)-ATP + Diphosphate <=> ATP + 5-Phospho-alpha-D-ribose 1-diphosphate (R01071, EC 2.4.2.17). Catalysed by ATP phosphoribosyltransferase: hisG (ABFI50_01450).
(2) 1-(5-Phospho-D-ribosyl)-ATP <=> Phosphoribosyl-AMP. 1-(5-Phospho-D-ribosyl)-ATP + H2O <=> Phosphoribosyl-AMP + Diphosphate (R04035, EC 3.6.1.31). Catalysed by phosphoribosyl-AMP cyclohydrolase / phosphoribosyl-ATP pyrophosphohydrolase: hisIE (ABFI50_01485).
(3) Phosphoribosyl-AMP <=> 5-(5-Phospho-D-ribosylaminoformimino)-1-(5-phosphoribosyl)-imidazole-4-carboxamide. Phosphoribosyl-AMP + H2O <=> 5-(5-Phospho-D-ribosylaminoformimino)-1-(5-phosphoribosyl)-imidazole-4-carboxamide (R04037, EC 3.5.4.19). Catalysed by phosphoribosyl-AMP cyclohydrolase / phosphoribosyl-ATP pyrophosphohydrolase: hisIE.
(4) 5-(5-Phospho-D-ribosylaminoformimino)-1-(5-phosphoribosyl)-imidazole-4-carboxamide <=> N-(5'-Phospho-D-1'-ribulosylformimino)-5-amino-1-(5''-phospho-D-ribosyl)-4-imidazolecarboxamide. Reaction R04640.
(5) N-(5'-Phospho-D-1'-ribulosylformimino)-5-amino-1-(5''-phospho-D-ribosyl)-4-imidazolecarboxamide <=> D-erythro-1-(Imidazol-4-yl)glycerol 3-phosphate. N-(5'-Phospho-D-1'-ribulosylformimino)-5-amino-1-(5''-phospho-D-ribosyl)-4-imidazolecarboxamide + L-Glutamine <=> D-erythro-1-(Imidazol-4-yl)glycerol 3-phosphate + 1-(5'-Phosphoribosyl)-5-amino-4-imidazolecarboxamide + L-Glutamate (R04558, EC 4.3.2.10). Catalysed by imidazole glycerol-phosphate synthase subunit HisH: hisH (ABFI50_01470).
(6) D-erythro-1-(Imidazol-4-yl)glycerol 3-phosphate <=> 3-(Imidazol-4-yl)-2-oxopropyl phosphate. D-erythro-1-(Imidazol-4-yl)glycerol 3-phosphate <=> 3-(Imidazol-4-yl)-2-oxopropyl phosphate + H2O (R03457, EC 4.2.1.19). Catalysed by imidazoleglycerol-phosphate dehydratase / histidinol-phosphatase: hisB (ABFI50_01465).
(7) 3-(Imidazol-4-yl)-2-oxopropyl phosphate <=> L-Histidinol phosphate. L-Histidinol phosphate + 2-Oxoglutarate <=> 3-(Imidazol-4-yl)-2-oxopropyl phosphate + L-Glutamate (R03243, EC 2.6.1.9). Catalysed by histidinol-phosphate aminotransferase: hisC (ABFI50_01460).
(8) L-Histidinol phosphate <=> L-Histidinol. L-Histidinol phosphate + H2O <=> L-Histidinol + Orthophosphate (R03013, EC 3.1.3.15). Catalysed by imidazoleglycerol-phosphate dehydratase / histidinol-phosphatase: hisB.
(9) L-Histidinol <=> L-Histidinal. L-Histidinol + NAD+ <=> L-Histidinal + NADH + H+ (R03012, EC 1.1.1.23). Catalysed by histidinol dehydrogenase: hisD (ABFI50_01455).
(10) L-Histidinal <=> L-Histidine. L-Histidinal + H2O + NAD+ <=> L-Histidine + NADH + H+ (R01163, EC 1.1.1.23). Catalysed by histidinol dehydrogenase: hisD.

[Reaction sequence 2]
(1) L-Aspartate <=> 4-Phospho-L-aspartate. ATP + L-Aspartate <=> ADP + 4-Phospho-L-aspartate (R00480, EC 2.7.2.4). Catalysed by aspartate kinase: lysC (ABFI50_10370); bifunctional aspartokinase / homoserine dehydrogenase 1: thrA (ABFI50_12415).
(2) 4-Phospho-L-aspartate <=> L-Aspartate 4-semialdehyde. L-Aspartate 4-semialdehyde + Orthophosphate + NADP+ <=> 4-Phospho-L-aspartate + NADPH + H+ (R02291, EC 1.2.1.11). Catalysed by aspartate-semialdehyde dehydrogenase: asd (ABFI50_07720).
(3) L-Aspartate 4-semialdehyde <=> L-Homoserine. L-Homoserine + NAD+ <=> L-Aspartate 4-semialdehyde + NADH + H+ (R01773, EC 1.1.1.3). Catalysed by bifunctional aspartokinase / homoserine dehydrogenase 1: thrA. Alternatively: L-Homoserine + NADP+ <=> L-Aspartate 4-semialdehyde + NADPH + H+ (R01775, EC 1.1.1.3). Catalysed by bifunctional aspartokinase / homoserine dehydrogenase 1: thrA.
(4) L-Homoserine <=> O-Phospho-L-homoserine. ATP + L-Homoserine <=> ADP + O-Phospho-L-homoserine (R01771, EC 2.7.1.39). Catalysed by homoserine kinase: thrB (ABFI50_12420).
(5) O-Phospho-L-homoserine <=> L-Threonine. O-Phospho-L-homoserine + H2O <=> L-Threonine + Orthophosphate (R01466, EC 4.2.3.1). Catalysed by threonine synthase: thrC (ABFI50_12425).

[Reaction sequence 3 (genes listed for only part of it)]
(1) Phosphoenolpyruvate + D-Erythrose 4-phosphate <=> 2-Dehydro-3-deoxy-D-arabino-heptonate 7-phosphate. Phosphoenolpyruvate + D-Erythrose 4-phosphate + H2O <=> 2-Dehydro-3-deoxy-D-arabino-heptonate 7-phosphate + Orthophosphate (R01826, EC 2.5.1.54). Catalysed by 3-deoxy-7-phosphoheptulonate synthase: aroF (ABFI50_03815), aroG (ABFI50_15680), aroH (ABFI50_18255).
(2) 2-Dehydro-3-deoxy-D-arabino-heptonate 7-phosphate <=> 3-Dehydroquinate. 2-Dehydro-3-deoxy-D-arabino-heptonate 7-phosphate <=> 3-Dehydroquinate + Orthophosphate (R03083, EC 4.2.3.4). Catalysed by 3-dehydroquinate synthase: aroB (ABFI50_07530).
(3) 3-Dehydroquinate <=> 3-Dehydroshikimate. 3-Dehydroquinate <=> 3-Dehydroshikimate + H2O (R03084, EC 4.2.1.10). Catalysed by 3-dehydroquinate dehydratase II: aroQ (ABFI50_06875).
(4) 3-Dehydroshikimate <=> Shikimate. Reaction R02413.
(5) Shikimate <=> Shikimate 3-phosphate. ATP + Shikimate <=> ADP + Shikimate 3-phosphate (R02412, EC 2.7.1.71). Catalysed by shikimate kinase: aroK (ABFI50_07535), aroL (ABFI50_13835).
(6) Shikimate 3-phosphate <=> 5-O-(1-Carboxyvinyl)-3-phosphoshikimate. Phosphoenolpyruvate + Shikimate 3-phosphate <=> Orthophosphate + 5-O-(1-Carboxyvinyl)-3-phosphoshikimate (R03460, EC 2.5.1.19). Catalysed by 3-phosphoshikimate 1-carboxyvinyltransferase: aroA (ABFI50_16630).
(7) 5-O-(1-Carboxyvinyl)-3-phosphoshikimate <=> Chorismate. Reaction R01714.

[Reaction sequence 4 (genes listed for only part of it)]
(1) Chorismate <=> Anthranilate. Chorismate + Ammonia <=> Anthranilate + Pyruvate + H2O (R00985, EC 4.1.3.27). Catalysed by anthranilate synthase/phosphoribosyltransferase: trpD (ABFI50_21285). Alternatively: Chorismate + L-Glutamine <=> Anthranilate + Pyruvate + L-Glutamate (R00986, EC 4.1.3.27). Catalysed by anthranilate synthase/phosphoribosyltransferase: trpD.
(2) Anthranilate <=> N-(5-Phospho-D-ribosyl)anthranilate. N-(5-Phospho-D-ribosyl)anthranilate + Diphosphate <=> Anthranilate + 5-Phospho-alpha-D-ribose 1-diphosphate (R01073, EC 2.4.2.18). Catalysed by anthranilate synthase/phosphoribosyltransferase: trpD.
(3) N-(5-Phospho-D-ribosyl)anthranilate <=> 1-(2-Carboxyphenylamino)-1-deoxy-D-ribulose 5-phosphate. Reaction R03509.
(4) 1-(2-Carboxyphenylamino)-1-deoxy-D-ribulose 5-phosphate <=> Indoleglycerol phosphate. Reaction R03508.
(5) Indoleglycerol phosphate <=> L-Tryptophan. L-Serine + Indoleglycerol phosphate <=> L-Tryptophan + D-Glyceraldehyde 3-phosphate + H2O (R02722, EC 4.2.1.20). Catalysed by tryptophan synthase alpha chain: trpA (ABFI50_21300).

[Reaction sequence 5 (genes listed for only part of it)]
(1) Acetyl-CoA + Oxaloacetate <=> Citrate. Reaction R00351.
(2) Citrate <=> cis-Aconitate. Citrate <=> cis-Aconitate + H2O (R01325, EC 4.2.1.3). Catalysed by aconitate hydratase 2 / 2-methylisocitrate dehydratase: acnB (ABFI50_12910).
(3) cis-Aconitate <=> Isocitrate. Isocitrate <=> cis-Aconitate + H2O (R01900, EC 4.2.1.3). Catalysed by aconitate hydratase 2 / 2-methylisocitrate dehydratase: acnB.
(4) Isocitrate <=> Glyoxylate. Isocitrate <=> Succinate + Glyoxylate (R00479, EC 4.1.3.1). Catalysed by isocitrate/methylisocitrate lyase: aceA (ABFI50_10320).
(5) Acetyl-CoA + Glyoxylate => (S)-Malate. Reaction R00472 or R00473 then R10612.
(6) (S)-Malate <=> Oxaloacetate. (S)-Malate + NAD+ <=> Oxaloacetate + NADH + H+ (R00342, EC 1.1.1.37). Catalysed by malate dehydrogenase: mdh (ABFI50_06770).

[Reaction sequence 6 (genes listed for only part of it)]
(1) D-Glyceraldehyde 3-phosphate + Pyruvate <=> 1-Deoxy-D-xylulose 5-phosphate. Reaction R05636.
(2) 1-Deoxy-D-xylulose 5-phosphate <=> 2-C-Methyl-D-erythritol 4-phosphate. 2-C-Methyl-D-erythritol 4-phosphate + NADP+ <=> 1-Deoxy-D-xylulose 5-phosphate + NADPH + H+ (R05688, EC 1.1.1.267). Catalysed by 1-deoxy-D-xylulose-5-phosphate reductoisomerase: ispC (ABFI50_13220).
(3) 2-C-Methyl-D-erythritol 4-phosphate <=> 4-(Cytidine 5'-diphospho)-2-C-methyl-D-erythritol. Reaction R05633.
(4) 4-(Cytidine 5'-diphospho)-2-C-methyl-D-erythritol <=> 2-Phospho-4-(cytidine 5'-diphospho)-2-C-methyl-D-erythritol. Reaction R05634.
(5) 2-Phospho-4-(cytidine 5'-diphospho)-2-C-methyl-D-erythritol <=> 2-C-Methyl-D-erythritol 2,4-cyclodiphosphate. Reaction R05637.
(6) 2-C-Methyl-D-erythritol 2,4-cyclodiphosphate <=> 1-Hydroxy-2-methyl-2-butenyl 4-diphosphate. 2-C-Methyl-D-erythritol 2,4-cyclodiphosphate + 2 Reduced ferredoxin <=> 1-Hydroxy-2-methyl-2-butenyl 4-diphosphate + H2O + 2 Oxidized ferredoxin (R08689, EC 1.17.7.1). Catalysed by (E)-4-hydroxy-3-methylbut-2-enyl-diphosphate synthase: ispG (ABFI50_03410). Alternatively: 1-Hydroxy-2-methyl-2-butenyl 4-diphosphate + H2O + Oxidized flavodoxin <=> 2-C-Methyl-D-erythritol 2,4-cyclodiphosphate + Reduced flavodoxin (R10859, EC 1.17.7.3). Catalysed by (E)-4-hydroxy-3-methylbut-2-enyl-diphosphate synthase: ispG.
(7) 1-Hydroxy-2-methyl-2-butenyl 4-diphosphate <=> Isopentenyl diphosphate. Reaction R05884.
(8) Isopentenyl diphosphate <=> Dimethylallyl diphosphate (R01123, EC 5.3.3.2). Catalysed by isopentenyl-diphosphate Delta-isomerase: idi (ABFI50_04995).

[Reaction sequence 7 (genes listed for only part of it)]
(1) D-Glucose 1-phosphate <=> ADP-glucose. ATP + D-Glucose 1-phosphate <=> Diphosphate + ADP-glucose (R00948, EC 2.7.7.27). Catalysed by glucose-1-phosphate adenylyltransferase: glgC (ABFI50_07705).
(2) ADP-glucose <=> Amylose. ADP-glucose + Amylose <=> ADP + Amylose (R02421, EC 2.4.1.21). Catalysed by starch synthase: glgA (ABFI50_07700).
(3) Amylose <=> Starch. Reaction R02110.
(4) Starch <=> Maltodextrin. Reaction R11261.
(5) Maltodextrin <=> 1-alpha-D-[(1->4)-alpha-D-Glucosyl](n-1)-alpha-D-glucopyranoside (R01824, EC 5.4.99.15). Catalysed by (1->4)-alpha-D-glucan 1-alpha-D-glucosylmutase: treY (ABFI50_20210).
(6) 1-alpha-D-[(1->4)-alpha-D-Glucosyl](n-1)-alpha-D-glucopyranoside <=> alpha,alpha-Trehalose. 1-alpha-D-[(1->4)-alpha-D-Glucosyl](n-1)-alpha-D-glucopyranoside + H2O <=> alpha,alpha-Trehalose + Maltodextrin (R11256, EC 3.2.1.141). Catalysed by maltooligosyltrehalose trehalohydrolase: treZ (ABFI50_20215).

[Reaction sequence 8]
(1) 3-Methyl-2-oxobutanoic acid + Acetyl-CoA <=> alpha-Isopropylmalate. alpha-Isopropylmalate + CoA <=> Acetyl-CoA + 3-Methyl-2-oxobutanoic acid + H2O (R01213, EC 2.3.3.13). Catalysed by 2-isopropylmalate synthase: leuA (ABFI50_04165), leuA (ABFI50_12685).
(2) alpha-Isopropylmalate <=> (2R,3S)-3-Isopropylmalate. alpha-Isopropylmalate <=> 2-Isopropylmaleate + H2O (R03968, EC 4.2.1.33). Catalysed by 3-isopropylmalate/(R)-2-methylmalate dehydratase small subunit: leuD (ABFI50_12670). Then: (2R,3S)-3-Isopropylmalate <=> 2-Isopropylmaleate + H2O (R04001, EC 4.2.1.33). Catalysed by 3-isopropylmalate/(R)-2-methylmalate dehydratase small subunit: leuD.
(3) (2R,3S)-3-Isopropylmalate => 4-Methyl-2-oxopentanoate. (2R,3S)-3-Isopropylmalate + NAD+ <=> (2S)-2-Isopropyl-3-oxosuccinate + NADH + H+ (R04426, EC 1.1.1.85). Catalysed by 3-isopropylmalate dehydrogenase: leuB (ABFI50_12680). Then: 4-Methyl-2-oxopentanoate + CO2 <=> (2S)-2-Isopropyl-3-oxosuccinate (R01652). Non-enzymatic.

[Reaction sequence 9]
(1) Chorismate <=> Prephenate (R01715, EC 5.4.99.5). Catalysed by chorismate mutase / prephenate dehydratase: pheA (ABFI50_03800); chorismate mutase / prephenate dehydrogenase: tyrA (ABFI50_03810).
(2) Prephenate <=> Phenylpyruvate. Prephenate <=> Phenylpyruvate + H2O + CO2 (R01373, EC 4.2.1.51). Catalysed by chorismate mutase / prephenate dehydratase: pheA.
(3) Phenylpyruvate <=> L-Phenylalanine. L-Phenylalanine + 2-Oxoglutarate <=> Phenylpyruvate + L-Glutamate (R00694, EC 2.6.1.1, 2.6.1.57, 2.6.1.9). Catalysed by aspartate aminotransferase: aspC (ABFI50_16725); histidinol-phosphate aminotransferase: hisC; aromatic-amino-acid transaminase: tyrB (ABFI50_10660).

[Reaction sequence 10 (genes listed for only part of it)]
(1) Dimethylallyl diphosphate + Isopentenyl diphosphate <=> Geranyl diphosphate. Dimethylallyl diphosphate + Isopentenyl diphosphate <=> Diphosphate + Geranyl diphosphate (R01658, EC 2.5.1.1). Catalysed by farnesyl diphosphate synthase: ispA (ABFI50_14000).
(2) Geranyl diphosphate + Isopentenyl diphosphate <=> trans,trans-Farnesyl diphosphate. Geranyl diphosphate + Isopentenyl diphosphate <=> Diphosphate + trans,trans-Farnesyl diphosphate (R02003, EC 2.5.1.10). Catalysed by farnesyl diphosphate synthase: ispA.
(3) trans,trans-Farnesyl diphosphate + Isopentenyl diphosphate <=> Geranylgeranyl diphosphate. Reaction R02061.

[Reaction sequence 11 (genes listed for only part of it)]
(1) L-Glutamate <=> L-Glutamyl-tRNA(Glu). tRNA(Glu) + L-Glutamate + ATP <=> L-Glutamyl-tRNA(Glu) + Diphosphate + AMP (R05578, EC 6.1.1.17). Catalysed by glutamyl-tRNA synthetase: gltX (ABFI50_02930).
(2) L-Glutamyl-tRNA(Glu) <=> (S)-4-Amino-5-oxopentanoate. L-Glutamyl-tRNA(Glu) + NADPH + H+ <=> (S)-4-Amino-5-oxopentanoate + tRNA(Glu) + NADP+ (R04109, EC 1.2.1.70). Catalysed by glutamyl-tRNA reductase: hemA (ABFI50_21650).
(3) (S)-4-Amino-5-oxopentanoate <=> 5-Aminolevulinate. Reaction R02272.
(4) 5-Aminolevulinate <=> Porphobilinogen. 2 5-Aminolevulinate <=> Porphobilinogen + 2 H2O (R00036, EC 4.2.1.24). Catalysed by porphobilinogen synthase: hemB (ABFI50_13760).
(5) Porphobilinogen <=> Hydroxymethylbilane. 4 Porphobilinogen + H2O <=> Hydroxymethylbilane + 4 Ammonia (R00084, EC 2.5.1.61). Catalysed by hydroxymethylbilane synthase: hemC (ABFI50_08265).
(6) Hydroxymethylbilane <=> Uroporphyrinogen III. Hydroxymethylbilane <=> Uroporphyrinogen III + H2O (R03165, EC 4.2.1.75). Catalysed by uroporphyrinogen-III synthase: hemD (ABFI50_08270).
(7) Uroporphyrinogen III <=> Coproporphyrinogen III. Uroporphyrinogen III <=> Coproporphyrinogen III + 4 CO2 (R03197, EC 4.1.1.37). Catalysed by uroporphyrinogen decarboxylase: hemE (ABFI50_10260).
(8) Coproporphyrinogen III <=> Protoporphyrinogen IX. Coproporphyrinogen III + Oxygen <=> Protoporphyrinogen IX + 2 CO2 + 2 H2O (R03220, EC 1.3.3.3). Catalysed by coproporphyrinogen III oxidase: hemF (ABFI50_03085). Alternatively: Coproporphyrinogen III + 2 S-Adenosyl-L-methionine <=> Protoporphyrinogen IX + 2 CO2 + 2 L-Methionine + 2 5'-Deoxyadenosine (R06895, EC 1.3.98.3). Catalysed by oxygen-independent coproporphyrinogen III oxidase: hemN (ABFI50_08935).
(9) Protoporphyrinogen IX <=> Protoporphyrin. Protoporphyrinogen IX + 3 Quinone <=> Protoporphyrin + 3 Hydroquinone (R09489, EC 1.3.5.3). Catalysed by menaquinone-dependent protoporphyrinogen oxidase: hemG (ABFI50_08025).
(10) Protoporphyrin <=> Heme. Reaction R00310.

[Reaction sequence 12 (genes listed for only part of it)]
(1) Pyruvate <=> (S)-2-Acetolactate. (S)-2-Acetolactate + CO2 <=> 2 Pyruvate (R00226, EC 2.2.1.6). Catalysed by acetolactate synthase I/III small subunit: ilvN (ABFI50_09405), ilvN (ABFI50_12700); acetolactate synthase II small subunit: ilvM (ABFI50_08415).
(2) (S)-2-Acetolactate <=> 3-Hydroxy-3-methyl-2-oxobutanoic acid (R05071, EC 1.1.1.86). Catalysed by ketol-acid reductoisomerase: ilvC (ABFI50_08390).
(3) 3-Hydroxy-3-methyl-2-oxobutanoic acid <=> (R)-2,3-Dihydroxy-3-methylbutanoate. (R)-2,3-Dihydroxy-3-methylbutanoate + NADP+ <=> 3-Hydroxy-3-methyl-2-oxobutanoic acid + NADPH + H+ (R04440, EC 1.1.1.86). Catalysed by ketol-acid reductoisomerase: ilvC.
Alternative to steps 2-3: (S)-2-Acetolactate => (R)-2,3-Dihydroxy-3-methylbutanoate. (R)-2,3-Dihydroxy-3-methylbutanoate + NADP+ <=> (S)-2-Acetolactate + NADPH + H+ (R04439, EC 1.1.1.86). Catalysed by ketol-acid reductoisomerase: ilvC.
(4) (R)-2,3-Dihydroxy-3-methylbutanoate <=> 3-Methyl-2-oxobutanoic acid. Reaction R04441.
(5) 3-Methyl-2-oxobutanoic acid <=> L-Valine. L-Valine + 2-Oxoglutarate <=> 3-Methyl-2-oxobutanoic acid + L-Glutamate (R01214, EC 2.6.1.42). Catalysed by branched-chain amino acid aminotransferase: ilvE (ABFI50_08410).
(6) New starting compound: 2-Oxobutanoate <=> (S)-2-Aceto-2-hydroxybutanoate. Pyruvate + 2-Oxobutanoate <=> (S)-2-Aceto-2-hydroxybutanoate + CO2 (R08648, EC 2.2.1.6). Catalysed by acetolactate synthase I/III small subunit: ilvN; acetolactate synthase II small subunit: ilvM.
(7) (S)-2-Aceto-2-hydroxybutanoate <=> (R)-3-Hydroxy-3-methyl-2-oxopentanoate (R05069, EC 1.1.1.86). Catalysed by ketol-acid reductoisomerase: ilvC.
(8) (R)-3-Hydroxy-3-methyl-2-oxopentanoate <=> (R)-2,3-Dihydroxy-3-methylpentanoate. (R)-2,3-Dihydroxy-3-methylpentanoate + NADP+ <=> (R)-3-Hydroxy-3-methyl-2-oxopentanoate + NADPH + H+ (R05068, EC 1.1.1.86). Catalysed by ketol-acid reductoisomerase: ilvC.
(9) (R)-2,3-Dihydroxy-3-methylpentanoate <=> (S)-3-Methyl-2-oxopentanoic acid. Reaction R05070.
(10) (S)-3-Methyl-2-oxopentanoic acid <=> L-Isoleucine. L-Isoleucine + 2-Oxoglutarate <=> (S)-3-Methyl-2-oxopentanoic acid + L-Glutamate (R02199, EC 2.6.1.42). Catalysed by branched-chain amino acid aminotransferase: ilvE.

[Reaction sequence 13 (genes listed for only part of it)]
(1) L-Glutamyl-tRNA(Glu) <=> (S)-4-Amino-5-oxopentanoate. Reaction R04109 (hemA), as in step 2 of reaction sequence 11.
(2) (S)-4-Amino-5-oxopentanoate <=> 5-Aminolevulinate. Reaction R02272.
(3) 5-Aminolevulinate <=> Porphobilinogen. Reaction R00036 (hemB), as in step 4 of reaction sequence 11.
(4) Porphobilinogen <=> Hydroxymethylbilane. Reaction R00084 (hemC), as in step 5 of reaction sequence 11.
(5) Hydroxymethylbilane <=> Uroporphyrinogen III. Reaction R03165 (hemD), as in step 6 of reaction sequence 11.
(6) Uroporphyrinogen III <=> Precorrin 2. 2 S-Adenosyl-L-methionine + Uroporphyrinogen III <=> 2 S-Adenosyl-L-homocysteine + Precorrin 2 (R03194, EC 2.1.1.107). Catalysed by uroporphyrin-III C-methyltransferase / precorrin-2 dehydrogenase / sirohydrochlorin ferrochelatase: cysG (ABFI50_04550), cysG (ABFI50_07495); uroporphyrin-III C-methyltransferase: hemX (ABFI50_08275).
(7) Precorrin 2 <=> Sirohydrochlorin. Precorrin 2 + NAD+ <=> Sirohydrochlorin + NADH + H+ (R03947, EC 1.3.1.76). Catalysed by uroporphyrin-III C-methyltransferase / precorrin-2 dehydrogenase / sirohydrochlorin ferrochelatase: cysG.
(8) Sirohydrochlorin <=> Siroheme. Siroheme + 2 H+ <=> Fe2+ + Sirohydrochlorin (R02864, EC 4.99.1.4). Catalysed by uroporphyrin-III C-methyltransferase / precorrin-2 dehydrogenase / sirohydrochlorin ferrochelatase: cysG.

[Reaction sequence 14 (genes listed for only part of it)]
(1) Chorismate <=> Isochorismate (R01717, EC 5.4.4.2). Catalysed by menaquinone-specific isochorismate synthase: menF (ABFI50_02365).
(2) Isochorismate <=> 2-Succinyl-5-enolpyruvyl-6-hydroxy-3-cyclohexene-1-carboxylate. Isochorismate + 2-Oxoglutarate <=> 2-Succinyl-5-enolpyruvyl-6-hydroxy-3-cyclohexene-1-carboxylate + CO2 (R08165, EC 2.2.1.9). Catalysed by 2-succinyl-5-enolpyruvyl-6-hydroxy-3-cyclohexene-1-carboxylate synthase: menD (ABFI50_02360).
(3) 2-Succinyl-5-enolpyruvyl-6-hydroxy-3-cyclohexene-1-carboxylate <=> (1R,6R)-6-Hydroxy-2-succinylcyclohexa-2,4-diene-1-carboxylate. Reaction R08166.
(4) (1R,6R)-6-Hydroxy-2-succinylcyclohexa-2,4-diene-1-carboxylate <=> 2-Succinylbenzoate. 2-Succinylbenzoate + H2O <=> (1R,6R)-6-Hydroxy-2-succinylcyclohexa-2,4-diene-1-carboxylate (R04031, EC 4.2.1.113). Catalysed by o-succinylbenzoate synthase: menC (ABFI50_02345).
(5) 2-Succinylbenzoate <=> 2-Succinylbenzoyl-CoA. ATP + 2-Succinylbenzoate + CoA <=> AMP + Diphosphate + 2-Succinylbenzoyl-CoA (R04030, EC 6.2.1.26). Catalysed by o-succinylbenzoate---CoA ligase: menE (ABFI50_02340).
(6) 2-Succinylbenzoyl-CoA <=> 1,4-Dihydroxy-2-naphthoyl-CoA. Reaction R07263.
(7) 1,4-Dihydroxy-2-naphthoyl-CoA <=> 1,4-Dihydroxy-2-naphthoate. 1,4-Dihydroxy-2-naphthoyl-CoA + H2O <=> 1,4-Dihydroxy-2-naphthoate + CoA (R07262, EC 3.1.2.28). Catalysed by 1,4-dihydroxy-2-naphthoyl-CoA hydrolase: menI (ABFI50_18295).
(8) 1,4-Dihydroxy-2-naphthoate + all-trans-Polyprenyl diphosphate <=> Demethylmenaquinol. all-trans-Polyprenyl diphosphate + 1,4-Dihydroxy-2-naphthoate <=> Demethylmenaquinol + Diphosphate + CO2 (R10757, EC 2.5.1.74). Catalysed by 1,4-dihydroxy-2-naphthoate polyprenyltransferase: menA (ABFI50_08610).
(9) Demethylmenaquinol <=> Menaquinol. Reaction R09736.

[Reaction sequence 15 (genes listed for only part of it)]
(1) L-Aspartate <=> 4-Phospho-L-aspartate. Reaction R00480 (lysC, thrA), as in step 1 of reaction sequence 2.
(2) 4-Phospho-L-aspartate <=> L-Aspartate 4-semialdehyde. Reaction R02291 (asd), as in step 2 of reaction sequence 2.
(3) L-Aspartate 4-semialdehyde <=> (2S,4S)-4-Hydroxy-2,3,4,5-tetrahydrodipicolinate. Reaction R10147.
(4) (2S,4S)-4-Hydroxy-2,3,4,5-tetrahydrodipicolinate <=> 2,3,4,5-Tetrahydrodipicolinate. 2,3,4,5-Tetrahydrodipicolinate + NAD+ + H2O <=> (2S,4S)-4-Hydroxy-2,3,4,5-tetrahydrodipicolinate + NADH + H+ (R04198, EC 1.17.1.8). Catalysed by 4-hydroxy-tetrahydrodipicolinate reductase: dapB (ABFI50_12520). Alternatively: 2,3,4,5-Tetrahydrodipicolinate + NADP+ + H2O <=> (2S,4S)-4-Hydroxy-2,3,4,5-tetrahydrodipicolinate + NADPH + H+ (R04199, EC 1.17.1.8). Catalysed by 4-hydroxy-tetrahydrodipicolinate reductase: dapB.
(5) 2,3,4,5-Tetrahydrodipicolinate <=> LL-2,6-Diaminoheptanedioate. Reaction R07613.
(6) LL-2,6-Diaminoheptanedioate <=> meso-2,6-Diaminoheptanedioate (R02735, EC 5.1.1.7). Catalysed by diaminopimelate epimerase: dapF (ABFI50_08245).
(7) meso-2,6-Diaminoheptanedioate <=> L-Lysine. Reaction R00451.

[Reaction sequence 16 (genes listed for only part of it)]
(1) Chorismate <=> 4-Hydroxybenzoate. Reaction R01302.
(2) 4-Hydroxybenzoate + all-trans-Polyprenyl diphosphate <=> 4-Hydroxy-3-polyprenylbenzoate. Reaction R05000.
(3) 4-Hydroxy-3-polyprenylbenzoate <=> 2-Polyprenylphenol. Reaction R04985.
(4) 2-Polyprenylphenol <=> 2-Polyprenyl-6-hydroxyphenol. 2-Polyprenylphenol + NADPH + H+ + Oxygen <=> 2-Polyprenyl-6-hydroxyphenol + NADP+ + H2O (R08768, EC 1.14.13.240). Catalysed by 2-polyprenylphenol 6-hydroxylase: ubiI (ABFI50_05080).
(5) 2-Polyprenyl-6-hydroxyphenol <=> 2-Polyprenyl-6-methoxyphenol. 2-Polyprenyl-6-hydroxyphenol + S-Adenosyl-L-methionine <=> 2-Polyprenyl-6-methoxyphenol + S-Adenosyl-L-homocysteine (R08769, EC 2.1.1.222). Catalysed by 2-polyprenyl-6-hydroxyphenyl methylase / 3-demethylubiquinone-9 3-methyltransferase: ubiG (ABFI50_02260).
(6) 2-Polyprenyl-6-methoxyphenol <=> 2-Methoxy-6-all-trans-polyprenyl-1,4-benzoquinol. 2-Polyprenyl-6-methoxyphenol + Oxygen <=> 2-Methoxy-6-all-trans-polyprenyl-1,4-benzoquinol + H2O (R12658, EC 1.14.13.-). Catalysed by 2-octaprenyl-6-methoxyphenol hydroxylase: ubiH (ABFI50_05085).
(7) 2-Methoxy-6-all-trans-polyprenyl-1,4-benzoquinol <=> 5-Methoxy-2-methyl-3-(all-trans-polyprenyl)benzene-1,4-diol. Reaction R09737.
(8) 5-Methoxy-2-methyl-3-(all-trans-polyprenyl)benzene-1,4-diol <=> 3-Demethylubiquinol. 5-Methoxy-2-methyl-3-(all-trans-polyprenyl)benzene-1,4-diol + Reduced acceptor + Oxygen <=> 3-Demethylubiquinol + Acceptor + H2O (R12067, EC 1.14.99.60). Catalysed by 3-demethoxyubiquinol 3-hydroxylase: ubiF (ABFI50_15325).
(9) 3-Demethylubiquinol <=> Ubiquinol. S-Adenosyl-L-methionine + 3-Demethylubiquinol <=> S-Adenosyl-L-homocysteine + Ubiquinol (R12657, EC 2.1.1.64). Catalysed by 2-polyprenyl-6-hydroxyphenyl methylase / 3-demethylubiquinone-9 3-methyltransferase: ubiG.

[Reaction sequence 17 (genes listed for only part of it)]
(1) Ammonia <=> L-Glutamine. ATP + L-Glutamate + Ammonia <=> ADP + Orthophosphate + L-Glutamine (R00253, EC 6.3.1.2). Catalysed by glutamine synthetase: glnA (ABFI50_08915).
(2) L-Glutamine <=> Carbamoyl phosphate. 2 ATP + L-Glutamine + HCO3- + H2O <=> 2 ADP + Orthophosphate + L-Glutamate + Carbamoyl phosphate (R00575, EC 6.3.5.5). Catalysed by carbamoyl-phosphate synthase large subunit: carB (ABFI50_12530); carbamoyl-phosphate synthase small subunit: carA (ABFI50_12525).
(3) Carbamoyl phosphate <=> L-Citrulline. Carbamoyl phosphate + L-Ornithine <=> Orthophosphate + L-Citrulline (R01398, EC 2.1.3.3). Catalysed by ornithine carbamoyltransferase: argF (ABFI50_11620), argF (ABFI50_11665).
(4) L-Citrulline <=> N-(L-Arginino)succinate. ATP + L-Citrulline + L-Aspartate <=> AMP + Diphosphate + N-(L-Arginino)succinate (R01954, EC 6.3.4.5). Catalysed by argininosuccinate synthase: argG (ABFI50_06455).
(5) N-(L-Arginino)succinate <=> L-Arginine. N-(L-Arginino)succinate <=> Fumarate + L-Arginine (R01086, EC 4.3.2.1). Catalysed by argininosuccinate lyase: argH (ABFI50_08515).
(6) L-Arginine <=> CO2 + Ammonia. Reaction R13308.

[Reaction sequence 18 (genes listed for only part of it)]
(1) L-Valine <=> 3-Methyl-2-oxobutanoic acid. Reaction R01214 (ilvE), as in step 5 of reaction sequence 12.
(2) 3-Methyl-2-oxobutanoic acid <=> 2-Dehydropantoate. 5,10-Methylenetetrahydrofolate + 3-Methyl-2-oxobutanoic acid + H2O <=> Tetrahydrofolate + 2-Dehydropantoate (R01226, EC 2.1.2.11). Catalysed by 3-methyl-2-oxobutanoate hydroxymethyltransferase: panB (ABFI50_13045).
(3) 2-Dehydropantoate <=> (R)-Pantoate. Reaction R02472.
(4) New starting compound: L-Aspartate <=> beta-Alanine. L-Aspartate <=> beta-Alanine + CO2 (R00489, EC 4.1.1.11). Catalysed by aspartate 1-decarboxylase: panD (ABFI50_13035).
(5) (R)-Pantoate + beta-Alanine <=> Pantothenate. ATP + (R)-Pantoate + beta-Alanine <=> AMP + Diphosphate + Pantothenate (R02473, EC 6.3.2.1). Catalysed by pantoate--beta-alanine ligase: panC (ABFI50_13040).

[Further reactions]
3-Oxo-OPC8-CoA <=> OPC6-CoA. OPC6-CoA + Acetyl-CoA <=> CoA + 3-Oxo-OPC8-CoA (R07891, EC 2.3.1.16). Catalysed by acetyl-CoA acyltransferase: fadI (ABFI50_02705), fadA (ABFI50_08050).
3-Oxo-OPC6-CoA <=> OPC4-CoA. OPC4-CoA + Acetyl-CoA <=> CoA + 3-Oxo-OPC6-CoA (R07895, EC 2.3.1.16). Catalysed by acetyl-CoA acyltransferase: fadI, fadA.
3-Oxo-OPC4-CoA <=> (+)-7-Isojasmonic acid CoA. (+)-7-Isojasmonic acid CoA + Acetyl-CoA <=> CoA + 3-Oxo-OPC4-CoA (R07899, EC 2.3.1.16). Catalysed by acetyl-CoA acyltransferase: fadI, fadA.
Acetyl-CoA <=> Acetoacetyl-CoA. 2 Acetyl-CoA <=> CoA + Acetoacetyl-CoA (R00238, EC 2.3.1.16). Catalysed by acetyl-CoA acyltransferase: fadI, fadA.
2-Phosphoglycolate <=> Glycolate. 2-Phosphoglycolate + H2O <=> Glycolate + Orthophosphate (R01334, EC 3.1.3.18). Catalysed by phosphoglycolate phosphatase: gph (ABFI50_07510).
Hydrogen peroxide <=> Oxygen. 2 Hydrogen peroxide <=> Oxygen + 2 H2O (R00009, EC 1.11.1.6). Catalysed by catalase: katE (ABFI50_18065).
Glycine <=> L-Serine. 5,10-Methylenetetrahydrofolate + Glycine + H2O <=> Tetrahydrofolate + L-Serine (R00945, EC 2.1.2.1). Catalysed by glycine hydroxymethyltransferase: glyA (ABFI50_03565).
Hydroxypyruvate <=> D-Glycerate. D-Glycerate + NAD+ <=> Hydroxypyruvate + NADH + H+ (R01388, EC 1.1.1.81). Catalysed by glyoxylate/hydroxypyruvate/2-ketogluconate reductase: ghrB (ABFI50_10045); glyoxylate/hydroxypyruvate reductase: ghrA (ABFI50_17240).
Hydroxypyruvate <=> D-Glycerate. D-Glycerate + NADP+ <=> Hydroxypyruvate + NADPH + H+ (R01392, EC 1.1.1.79, 1.1.1.81). Catalysed by glyoxylate/hydroxypyruvate/2-ketogluconate reductase: ghrB; glyoxylate/hydroxypyruvate reductase: ghrA.
Glycine <=> Ammonia. Glycine + Tetrahydrofolate + NAD+ <=> 5,10-Methylenetetrahydrofolate + Ammonia + CO2 + NADH + H+ (R01221, EC 1.4.1.27). Catalysed by dihydrolipoyl dehydrogenase: lpdA (ABFI50_12890); glycine cleavage system T protein (aminomethyltransferase): gcvT (ABFI50_05075); glycine cleavage system H protein: gcvH (ABFI50_05070).
GTP <=> 2,5-Diamino-6-(5-phospho-D-ribosylamino)pyrimidin-4(3H)-one. GTP + 4 H2O <=> Formate + 2,5-Diamino-6-(5-phospho-D-ribosylamino)pyrimidin-4(3H)-one + 2 Orthophosphate (R00425, EC 3.5.4.25). Catalysed by GTP cyclohydrolase II: ribA (ABFI50_21210).
2,5-Diamino-6-(5-phospho-D-ribosylamino)pyrimidin-4(3H)-one <=> 5-Amino-6-(5'-phosphoribosylamino)uracil. 2,5-Diamino-6-(5-phospho-D-ribosylamino)pyrimidin-4(3H)-one + H2O <=> 5-Amino-6-(5'-phosphoribosylamino)uracil + Ammonia (R03459, EC 3.5.4.26). Catalysed by diaminohydroxyphosphoribosylaminopyrimidine deaminase / 5-amino-6-(5-phosphoribosylamino)uracil reductase: ribD (ABFI50_13970).
5-Amino-6-(5'-phosphoribosylamino)uracil <=> 5-Amino-6-(5'-phospho-D-ribitylamino)uracil. 5-Amino-6-(5'-phospho-D-ribitylamino)uracil + NADP+ <=> 5-Amino-6-(5'-phosphoribosylamino)uracil + NADPH + H+ (R03458, EC 1.1.1.193). Catalysed by diaminohydroxyphosphoribosylaminopyrimidine deaminase / 5-amino-6-(5-phosphoribosylamino)uracil reductase: ribD.
5-Amino-6-(5'-phospho-D-ribitylamino)uracil <=> 5-Amino-6-(1-D-ribitylamino)uracil. 5-Amino-6-(5'-phospho-D-ribitylamino)uracil + H2O <=> 5-Amino-6-(1-D-ribitylamino)uracil + Orthophosphate (R07280, EC 3.1.3.104). Catalysed by FMN hydrolase / 5-amino-6-(5-phospho-D-ribitylamino)uracil phosphatase: yigB (ABFI50_08230).
5-Amino-6-(1-D-ribitylamino)uracil + L-3,4-Dihydroxybutan-2-one 4-phosphate <=> 6,7-Dimethyl-8-(D-ribityl)lumazine. 5-Amino-6-(1-D-ribitylamino)uracil + L-3,4-Dihydroxybutan-2-one 4-phosphate <=> 6,7-Dimethyl-8-(D-ribityl)lumazine + 2 H2O + Orthophosphate (R04457, EC 2.5.1.78). Catalysed by 6,7-dimethyl-8-ribityllumazine synthase: ribE (ABFI50_13975).
3,4-Dihydroxy-L-phenylalanine <=> 4,5-seco-Dopa. 3,4-Dihydroxy-L-phenylalanine + Oxygen <=> 4,5-seco-Dopa (R08836, EC 1.13.11.-). Catalysed by 4,5-DOPA dioxygenase extradiol: ygiD (ABFI50_05730).
D-Mannose 6-phosphate <=> D-Mannose 1-phosphate (R01818, EC 5.4.2.8). Catalysed by phosphomannomutase: cpsG (ABFI50_01595).
D-Mannose 1-phosphate <=> GDP-mannose. GTP + D-Mannose 1-phosphate <=> Diphosphate + GDP-mannose (R00885, EC 2.7.7.13). Catalysed by mannose-1-phosphate guanylyltransferase: cpsB (ABFI50_01600).
Anthraniloyl-CoA <=> 2-Methylquinolin-4-ol. Anthraniloyl-CoA + 2 Malonyl-CoA <=> 2-Methylquinolin-4-ol + 3 CO2 + 3 CoA (R12049, EC 2.3.1.-). Catalysed by acyl carrier protein: acpP (ABFI50_17535).
Indoleglycerol phosphate <=> Indole. Indoleglycerol phosphate <=> Indole + D-Glyceraldehyde 3-phosphate (R02340, EC 4.2.1.20). Catalysed by tryptophan synthase alpha chain: trpA.
L-Methionine <=> S-Adenosyl-L-methionine. Orthophosphate + Diphosphate + S-Adenosyl-L-methionine <=> ATP + L-Methionine + H2O (R00177, EC 2.5.1.6). Catalysed by S-adenosylmethionine synthetase: metK (ABFI50_05305).
L-Serine <=> O-Acetyl-L-serine. L-Serine + Acetyl-CoA <=> O-Acetyl-L-serine + CoA (R00586, EC 2.3.1.30). Catalysed by serine O-acetyltransferase: cysE (ABFI50_09845).
dTDP-glucose <=> dTDP-4-oxo-6-deoxy-D-glucose. dTDP-glucose <=> dTDP-4-oxo-6-deoxy-D-glucose + H2O (R06513, EC 4.2.1.46). Catalysed by dTDP-glucose 4,6-dehydratase: rfbB (ABFI50_01560).
dTDP-4-dehydro-beta-L-rhamnose <=> dTDP-L-rhamnose. dTDP-L-rhamnose + NADP+ <=> dTDP-4-dehydro-beta-L-rhamnose + NADPH + H+ (R02777, EC 1.1.1.133). Catalysed by dTDP-4-dehydrorhamnose reductase: rfbD (ABFI50_01555).
Prephenate <=> L-Arogenate. Oxaloacetate + L-Arogenate <=> L-Aspartate + Prephenate (R01731, EC 2.6.1.57). Catalysed by aromatic-amino-acid transaminase: tyrB.

Name of this pathway: Biosynthesis of secondary metabolites - Enterobacter sp. HNDS-6
KEGG pathway enth01110
Class: Pathway map
